One subsystem of m9-EX_ac_e:3.33-deletion_CraContext_Model (extrevaro/e-merlin), a genome-scale metabolic model of Escherichia coli str. K-12 substr. MG1655: 23 reactions and 15 genes.
The model file names no subsystems; reactions are grouped by the subsystem or pathway that their identifiers have in BiGG, VMH, KEGG or MetaCyc, so a group may be only a fragment of its pathway.

reaction | equation | compartment | EC | gene rule | PMID
1,4-alpha-D-glucan transport via diffusion (extracellular to periplasm) irreversible | 1,4-alpha-D-glucan [extracellular space] → 1,4-alpha-D-glucan [periplasm] | several | 2.4.1.161 | lamB [b4036] | -
N-acetylneuraminate transport via diffusion (extracellular to periplasm) | N-Acetylneuraminate [extracellular space] ⇌ N-Acetylneuraminate [periplasm] | several | - | ompF [b0929] or ompC [b2215] or nanC [b4311] | -
Cob(1)alamin transport via ton system (extermal) | Cob(I)alamin [extracellular space] + H+ [periplasm] → H+ [cytosol] + Cob(I)alamin [periplasm] | several | - | tonB [b1252] and exbD [b3005] and exbB [b3006] and btuB [b3966] | -
Coprogen transport via ton system (extracellular) | Coprogen [extracellular space] + H+ [periplasm] → H+ [cytosol] + Coprogen [periplasm] | several | - | fhuE [b1102] and tonB [b1252] and exbD [b3005] and exbB [b3006] | -
Fatty acid (dodecanoate) transport via facilitated irreversible diffusion (extracellular to periplasm) | Dodecanoate (n-C12:0) [extracellular space] → Dodecanoate (n-C12:0) [periplasm] | several | - | fadL [b2344] | -
Ferric-dicitrate transport via ton system (extracellular) | Fe(III)dicitrate [extracellular space] + H+ [periplasm] → H+ [cytosol] + Fe(III)dicitrate [periplasm] | several | - | tonB [b1252] and exbD [b3005] and exbB [b3006] and fecA [b4291] | -
Ferric 2,3-dihydroxybenzoylserine transport via ton system (extracellular) | Ferric 2,3-dihydroxybenzoylserine [extracellular space] + H+ [periplasm] → H+ [cytosol] + Ferric 2,3-dihydroxybenzoylserine [periplasm] | several | - | (fiu [b0805] and tonB [b1252] and exbD [b3005] and exbB [b3006]) or (tonB [b1252] and cirA [b2155] and exbD [b3005] and exbB [b3006]) | -
Glucose transport via diffusion (extracellular to periplasm) | D-Glucose [extracellular space] → D-Glucose [periplasm] | several | - | lamB [b4036] | -
Fe(III)hydroxamine transport via ton system (extracellular) | Fe(III)hydroxamate [extracellular space] + H+ [periplasm] → H+ [cytosol] + Fe(III)hydroxamate [periplasm] | several | - | fhuA [b0150] and tonB [b1252] and exbD [b3005] and exbB [b3006] | -
Hexadecanoate transport via facilitated irreversible diffusion (extracellular to periplasm) | Hexadecanoate (n-C16:0) [extracellular space] → Hexadecanoate (n-C16:0) [periplasm] | several | - | fadL [b2344] | -
Hexadecenoate transport via facilitated irreversible diffusion (extracellular to periplasm) | Hexadecenoate (n-C16:1) [extracellular space] → Hexadecenoate (n-C16:1) [periplasm] | several | - | fadL [b2344] | -
Ferrichrome transport via ton system (extracellular) | Ferrichrome [extracellular space] + H+ [periplasm] → H+ [cytosol] + Ferrichrome [periplasm] | several | - | fhuA [b0150] and tonB [b1252] and exbD [b3005] and exbB [b3006] | -
Fe-enterobactin transport via ton system (extracellular) | Fe-enterobactin [extracellular space] + H+ [periplasm] → H+ [cytosol] + Fe-enterobactin [periplasm] | several | - | fepA [b0584] and tonB [b1252] and exbD [b3005] and exbB [b3006] | -
Ferroxamine transport via ton system (extracellular) | Generic ferrioxamine-Fe-III [extracellular space] + H+ [periplasm] → H+ [cytosol] + Generic ferrioxamine-Fe-III [periplasm] | several | - | fhuA [b0150] and tonB [b1252] and exbD [b3005] and exbB [b3006] | -
Maltohexaose transport via diffusion (extracellular to periplasm) irreversible | Maltohexaose [extracellular space] → Maltohexaose [periplasm] | several | - | lamB [b4036] | -
MaltopentaoseMaltotriose transport via diffusion (extracellular to periplasm) irreversible | Maltopentaose [extracellular space] → Maltopentaose [periplasm] | several | - | lamB [b4036] | -
Maltotriose transport via diffusion (extracellular to periplasm) irreversible | Maltotriose C18H32O16 [extracellular space] → Maltotriose C18H32O16 [periplasm] | several | - | lamB [b4036] | -
MaltotetraoseMaltotriose transport via diffusion (extracellular to periplasm) irreversible | Maltotetraose [extracellular space] → Maltotetraose [periplasm] | several | - | lamB [b4036] | -
MaltoseMaltotriose transport via diffusion (extracellular to periplasm) irreversible | Maltose C12H22O11 [extracellular space] → Maltose C12H22O11 [periplasm] | several | - | lamB [b4036] | -
Octadecanoate transport via facilitated irreversible diffusion (extracellular to periplasm) | Octadecanoate (n-C18:0) [extracellular space] → Octadecanoate (n-C18:0) [periplasm] | several | - | fadL [b2344] | -
Octadecenoate (n-C18:1) transport via facilitated irreversible diffusion (extracellular to periplasm) | Octadecenoate (n-C18:1) [extracellular space] → Octadecenoate (n-C18:1) [periplasm] | several | - | fadL [b2344] | -
Tetradecanoate transport via facilitated irreversible diffusion (extracellular to periplasm) | Tetradecanoate (n-C14:0) [extracellular space] → Tetradecanoate (n-C14:0) [periplasm] | several | - | fadL [b2344] | -
Tetradecenoate transport via facilitated irreversible diffusion (extracellular to periplasm) | Tetradecenoate (n-C14:1) [extracellular space] → Tetradecenoate (n-C14:1) [periplasm] | several | - | fadL [b2344] | -

Subsystem: Transport, Outer Membrane